One subsystem of SiFBA (taritkonuntakiet/dphil-fba-models), a genome-scale metabolic model of an organism or community that the file does not name: 3 reactions.

reaction | equation | compartment | EC | gene rule | PMID
RXN-6883:NIL | 2 Oxidized_Ferroproteins [mitochondrion] + UBIQUINOL [mitochondrion innermembrane interacting with cristal space] → UBIQUINONE [mitochondrion innermembrane interacting with cristal space] + 2 H+ [mitochondrion] + 2 Reduced_Ferroproteins [mitochondrion] | several | - | - | -
RXN-6884:NIL | 4 H+ + OXYGEN-MOLECULE + 4 Reduced_Ferroproteins → 4 Oxidized_Ferroproteins + 2 H2O | mitochondrion | - | - | -
RXN-6883:NIL | 2 Oxidized_Ferroproteins [mitochondrion] + UBIQUINOL [mitochondrion innermembrane interacting with inter membrane space] → UBIQUINONE [mitochondrion innermembrane interacting with inter membrane space] + 2 Reduced_Ferroproteins [mitochondrion] + 2 H+ [mitochondrion] | several | - | - | -

Subsystem: aerobic respiration -- electron donor III